Path2Models BMID000000140917: Porphyrin and chlorophyll metabolism
Organism: Thermococcus onnurineus (strain NA1)
15 reactions and 18 genes.
The model assigns no subsystems; reactions are grouped by the KEGG pathway of their KEGG reaction, so a group may be only a fragment of its pathway. Arrows are two-way because the pipeline did not curate directions.

- 4 H(+) + 4 Fe(2+) + dioxygen <-> 4 Fe(3+) + 2 H2O in the intracellular. Fe(II):oxygen oxidoreductase (EC 1.16.3.1), encoded by TON_RS04370.
- H2O + ATP + Mg(2+) + Protoporphyrin <-> 3 H(+) + ADP + phosphate + Mg-protoporphyrin in the intracellular. Magnesium-protoporphyrin IX chelatase (EC 6.6.1.1), encoded by TON_RS09575 or MetaCyc_GC7X_1929_MONOMER.
- ATP + L-glutamate + tRNA(Glu) <-> diphosphate(3-) + AMP + L-glutamyl-tRNA(Glu) in the intracellular. L-glutamate:tRNA(Glu) ligase (AMP-forming) (EC 6.1.1.17, 6.1.1.24), encoded by TON_RS00995 or MetaCyc_GC7X_201_MONOMER.
- H(+) + GTP + adenosylcobinamide phosphate(1-) <-> diphosphate(3-) + adenosylcobinamide-GDP in the intracellular. R05222 (EC 2.7.7.62), encoded by MetaCyc_GC7X_712_MONOMER.
- H(+) + GMP(3-) + adenosylcobalamin <-> adenosylcobinamide-GDP + alpha-ribazole in the intracellular. R05223 (EC 2.7.8.26), encoded by cobS or MetaCyc_GC7X_710_MONOMER.
- alpha-ribazole + phosphate <-> alpha-ribazole 5'-phosphate(2-) + H2O in the intracellular. R04594 (EC 3.1.3.73), encoded by MetaCyc_GC7X_709_MONOMER.
- H(+) + alpha-ribazole 5'-phosphate(2-) + nicotinate <-> 5,6-dimethylbenzimidazole + nicotinate beta-D-ribonucleotide in the intracellular. Nicotinate-nucleotide:dimethylbenzimidazole phospho-D-ribosyltransferase (EC 2.4.2.21), no gene assigned.
- H2O + ATP + Co(2+) + hydrogenobyrinate a,c-diamide <-> 3 H(+) + ADP + phosphate + cob(II)yrinic acid a,c diamide(4-) in the intracellular. hydrogenobyrinic-acid-a,c-diamide:cobalt cobalt-ligase (ADP-forming) (EC 6.6.1.2), encoded by TON_RS09570.
- H(+) + ATP + Cob(I)yrinate a,c diamide <-> adenosylcob(III)yrinate a,c-diamide + triphosphate(4-) in the intracellular. ATP:cob(I)yrinic acid-a,c-diamide Cobeta-adenosyltransferase (EC 2.5.1.17), encoded by cobO.
- 4 H(+) + 4 ADP + adenosylcobyrate + 4 L-glutamate + 4 phosphate <-> adenosylcob(III)yrinate a,c-diamide + 4 H2O + 4 ATP + 4 L-glutamine zwitterion in the intracellular. R05225 (EC 6.3.5.10), encoded by TON_RS03540 or MetaCyc_GC7X_713_MONOMER.
- H(+) + cob(I)inamide + ATP <-> triphosphate(4-) + adenosylcobinamide in the intracellular. ATP:cobinamide Cobeta-adenosyltransferase (EC 2.5.1.17), encoded by cobO or MetaCyc_GC7X_1577_MONOMER.
- H2O + adenosylcobinamide <-> (2R)-2-hydroxypropylammonium + adenosylcobyrate in the intracellular. adenosylcobinamide amidohydrolase (EC 3.5.1.90), encoded by TON_RS03550 or cbiB.
- H(+) + adenosylcobinamide + ADP + phosphate <-> (2R)-2-hydroxypropylammonium + ATP + adenosylcobyrate in the intracellular. adenosylcobyric acid:(R)-1-aminopropan-2-ol ligase (ADP-forming) (EC 6.3.1.10), encoded by cbiB or TON_RS03550.
- H(+) + ADP + adenosylcobinamide phosphate(1-) + phosphate <-> (R)-1-ammoniopropan-2-yl phosphate(1-) + ATP + adenosylcobyrate in the intracellular. adenosylcobyric acid:(R)-1-aminopropan-2-yl phosphate ligase (EC 6.3.1.10), encoded by cbiB or MetaCyc_GC7X_705_MONOMER.
- H(+) + ATP + cob(I)alamin <-> triphosphate(4-) + adenosylcobalamin in the intracellular. ATP:cob(I)alamin Co-beta-adenosyltransferase (EC 2.5.1.17), encoded by MetaCyc_GC7X_659_MONOMER or MetaCyc_GC7X_1577_MONOMER.